p_salmonis62 (TeresaCoimbra/Biologia_Sistemas): biosintesis purina
Organism: an organism or community that the file does not name
6 reactions and 5 genes.

1. 5'-Phosphoribosylformylglycinamide:L-glutamine amido-ligase (rxn03084_c0), EC 6.3.5.3
   H2O + N-Formyl-GAR + L-Glutamine + ATP → H+ + L-Glutamate + ADP + 5'-Phosphoribosylformylglycinamidine + Phosphate  (cytoplasm)
   Genes: 0000000.0.peg.512

2. 2-(Formamido)-N1-(5-phosphoribosyl)acetamidine cyclo-ligase (rxn02937_c0), EC 6.3.3.1
   5'-Phosphoribosylformylglycinamidine + ATP → H+ + AIR + ADP + Phosphate  (cytoplasm)
   Genes: 0000000.0.peg.650

3. NCAIR synthetase and NCAIR mutase (rxn05229_c0)
   H2CO3 + ATP + AIR → H+ + 5'-Phosphoribosyl-4-carboxy-5-aminoimidazole + ADP + Phosphate  (cytoplasm)
   Genes: 0000000.0.peg.848 and 0000000.0.peg.849

4. 1-(5-Phospho-D-ribosyl)-5-amino-4-imidazolecarboxylate carboxy-lyase (rxn02938_c0), EC 4.1.1.21
   5'-Phosphoribosyl-4-carboxy-5-aminoimidazole + H+ → AIR + CO2  (cytoplasm)
   Genes: 0000000.0.peg.848 and 0000000.0.peg.849

5. biosintesis purina (rxn09_c0)
   L-Aspartate + ATP + 5'-Phosphoribosyl-4-carboxy-5-aminoimidazole → SAICAR + 2 H+ + ADP + Phosphate  (cytoplasm)

6. 5-Phospho-D-ribosylamine:glycine ligase (ADP-forming) (rxn02895_c0), EC 6.3.4.13
   ATP + Glycine + 5-Phosphoribosylamine → H+ + ADP + Phosphate + GAR  (cytoplasm)
   Genes: 0000000.0.peg.328

Genes: 0000000.0.peg.512, 0000000.0.peg.650, 0000000.0.peg.848, 0000000.0.peg.849, 0000000.0.peg.328